One subsystem of KBase model GCF_000253175.1, a genome-scale metabolic model of Yersinia enterocolitica subsp. palearctica Y11: 3 reactions and 4 genes.
The model file names no subsystems; reactions are grouped by the subsystem or pathway that their identifiers have in BiGG, VMH, KEGG or MetaCyc, so a group may be only a fragment of its pathway.

1. ATP:D-fructose-6-phosphate 1-phosphotransferase, EC 2.7.1.11
   ATP + D-fructose-6-phosphate ⇌ ADP + H+ + D-fructose-1,6-bisphosphate  (cytosol)
   Genes: pfkA [Y11_RS13415]

2. D-Fructose-1,6-bisphosphate 1-phosphohydrolase, EC 3.1.3.11
   H2O + D-fructose-1,6-bisphosphate → Phosphate + D-fructose-6-phosphate  (cytosol)
   Genes: glpX [Y11_RS13360] or fbp [Y11_RS17335]

3. D-fructose-1,6-bisphosphate D-glyceraldehyde-3-phosphate-lyase (glycerone-phosphate-forming), EC 4.1.2.13
   D-fructose-1,6-bisphosphate ⇌ Glycerone-phosphate + Glyceraldehyde3-phosphate  (cytosol)
   Genes: fbaA [Y11_RS10905]

Subsystem: Methane metabolism